One subsystem of AGORA 1.03 Brochothrix thermosphacta DSM 20171 = FSL F6-1036, a genome-scale metabolic model of Brochothrix thermosphacta DSM 20171 = FSL F6-1036: 5 reactions and 6 genes.

reaction | equation | compartment | EC | gene rule | PMID
D-alanine transaminase | 2-Oxoglutarate + D-alanine ⇌ D-Glutamate + pyruvate | cytosol | 2.6.1.21 | g.240107.CDS.201 | -
glutamate racemase | D-Glutamate ⇌ L-glutamate(1-) | cytosol | 5.1.1.3 | g.240107.CDS.636 or g.240107.CDS.634 | -
Glutamine Synthetase | ATP + L-glutamate(1-) + Ammonium → ADP + L-glutamine + H+ + phosphate | cytosol | 6.3.1.2 | g.240107.CDS.1781 | -
glutaminase | L-glutamine + H2O → L-glutamate(1-) + Ammonium | cytosol | 1.4.1.13, 1.4.7.1, 3.5.1.2 | g.240107.CDS.255 | -
glutamate dehydrogenase (NADP) | L-glutamate(1-) + H2O + NADP+ ⇌ 2-Oxoglutarate + H+ + NADPH + Ammonium | cytosol | 1.4.1.13, 1.4.1.3, 1.4.1.4 | g.240107.CDS.1264 | -

Genes: g.240107.CDS.201, g.240107.CDS.1781, g.240107.CDS.1264, g.240107.CDS.255, g.240107.CDS.636, g.240107.CDS.634

Subsystem: Glutamate metabolism